AGORA2 Lactobacillus iners LactinV 11V1 d: Nucleotide sugar metabolism
Organism: Lactobacillus iners LactinV 11V1 d
3 reactions and 6 genes.
Reactions are grouped by the subsystem they have in other AGORA2 strains.

reaction | equation | compartment | EC | gene rule | PMID
DDOGE: CDP-3,6-dideoxy-D-glucose 2-epimerase | CDP-3,6-dideoxy-D-glucose ⇌ CDP-3,6-dideoxy-D-mannose | cytoplasm | - | WP_006730110.1 or HMPREF9214_RS00685 | -
R5PAT: ADP:D-ribose-5-phosphate adenylyltransferase | ADP + H+ + alpha-D-Ribose 5-phosphate ⇌ ADPribose + phosphate | cytoplasm | - | tagD [WP_006730627.1] or HMPREF9214_RS03780 | -
R5PPT: ATP:D-ribose-5-phosphate 1-phosphotransferase | ATP + alpha-D-Ribose 5-phosphate ⇌ ADP + H+ + D-Ribose 1,5-bisphosphate | cytoplasm | - | HMPREF9214_RS01235 or G6Z82_RS04365 [WP_006729221.1] | -

Genes: WP_006730110.1, HMPREF9214_RS00685, tagD, HMPREF9214_RS03780, HMPREF9214_RS01235, G6Z82_RS04365